One subsystem of SoFBA (taritkonuntakiet/dphil-fba-models), a genome-scale metabolic model of an organism or community that the file does not name: 4 reactions and 5 genes.

- PREPHENATE + GLT => CPD-659 + 2-KETOGLUTARATE in the compartment p. PREPHENATE-TRANSAMINE-RXN:glutamate-prephenate aminotransferase (EC 2.6.1.79), encoded by SOLYC04G054710.2.
- H+ + CPD-659 => CARBON-DIOXIDE + H2O + PHE in the compartment p. CARBOXYCYCLOHEXADIENYL-DEHYDRATASE-RXN:Carboxycyclohexadienyl dehydratase (EC 4.2.1.91), encoded by (SOLYC11G072520.1) or (SOLYC06G074530.1) or (SOLYC02G080620.2) or (SOLYC11G066890.1).
- PREPHENATE + GLT => 2-KETOGLUTARATE + CPD-659 in the compartment p. PREPHENATE-TRANSAMINE-RXN:glutamate-prephenate aminotransferase (EC 2.6.1.79), encoded by SOLYC04G054710.2.
- CPD-659 + H+ => PHE + CARBON-DIOXIDE + H2O in the compartment p. CARBOXYCYCLOHEXADIENYL-DEHYDRATASE-RXN:Carboxycyclohexadienyl dehydratase (EC 4.2.1.91), encoded by (SOLYC11G072520.1) or (SOLYC06G074530.1) or (SOLYC02G080620.2) or (SOLYC11G066890.1).

Subsystem: phenylalanine biosynthesis II